Vitamin B12 metabolism in Staphylococcus aureus M0571
Subsystem of AGORA2 Staphylococcus aureus M0571, a genome-scale metabolic model of Staphylococcus aureus M0571, version 2.01. It holds 11 reactions and 3 genes.

1. Cobinamide adenyltransferase, EC 2.5.1.17
   ATP + Cobinamide + H+ <-> Adenosyl cobinamide + triphosphate(5-)  (cytosol)

2. Adenosyl cobinamide kinase, EC 2.7.1.156
   Adenosyl cobinamide + ATP -> Adenosyl cobinamide phosphate + ADP + H+  (cytosol)

3. Adenosyl cobinamide phosphate guanyltransferase, EC 2.7.1.156
   Adenosyl cobinamide phosphate + GTP + H+ -> Adenosine-GDP-cobinamide + Diphosphate  (cytosol)

4. Adenosylcobalamin 5-phosphate synthase, EC 3.1.3.73
   Adenosine-GDP-cobinamide + N1-(alpha-D-ribosyl)-5,6-dimethylbenzimidazole -> Adenosylcobalamin + GMP + H+  (cytosol)

5. cob(I)alamin adenosyltransferase, EC 2.5.1.17
   ATP + Cob(I)alamin + H+ <-> Adenosylcobalamin + triphosphate(5-)  (cytosol)

6. Oxygen Independent coproporphyrinogen-III oxidase, EC 1.3.99.22
   2 S-Adenosyl-L-methionine + Coproporphyrinogen III -> 2 CO2 + 2 5-Deoxyadenosine + 2 L-methionine + Protoporphyrinogen IX  (cytosol)

7. alpha-ribazole 5-phosphate phosphatase, EC 3.1.3.-
   N1-(5-Phospho-alpha-D-ribosyl)-5,6-dimethylbenzimidazole + H2O -> phosphate + N1-(alpha-D-ribosyl)-5,6-dimethylbenzimidazole  (cytosol)

8. S adenosyl L methionine uroporphyrinogen III C methyltransferase
   S-Adenosyl-L-methionine + Uroporphyrinogen III <-> S-Adenosyl-L-homocysteine + H+ + Precorrin 1  (cytosol)
   Genes: UIK_RS07805

9. S adenosyl L methionine precorrin 1 C methyltransferase
   S-Adenosyl-L-methionine + Precorrin 1 <-> S-Adenosyl-L-homocysteine + dihydrosirohydrochlorin  (cytosol)
   Genes: UIK_RS07805

10. sirohydrochlorin dehydrogenase (NAD), EC 1.3.1.76, 2.1.1.107
   dihydrosirohydrochlorin + NAD+ -> H+ + NADH + sirohydrochlorin  (cytosol)
   Genes: 1158536.3.718_2.peg or 1158536.3.936_1.peg

11. sirohydrochlorin ferrochelatase, EC 2.1.1.107, 1.3.1.76, 4.99.1.4
   Fe2+ + sirohydrochlorin -> 3 H+ + Siroheme  (cytosol)